One subsystem of Path2Models BMID000000141302, a genome-scale metabolic model of Corynebacterium variabile (strain DSM 44702 / JCM 12073 / NCIMB 30131): 2 reactions and 5 genes.
The model assigns no subsystems; reactions are grouped by the KEGG pathway of their KEGG reaction, so a group may be only a fragment of its pathway. Arrows are two-way because the pipeline did not curate directions.

1. Protocatechuate:oxygen 3,4-oxidoreductase (decyclizing), EC 1.13.11.3
   2 H(+) + 3-carboxy-cis,cis-muconate(3-) ⇌ 3,4-dihydroxybenzoate + dioxygen  (intracellular)
   Genes: CVAR_0891 or MetaCyc_GHOU_931_MONOMER

2. Phthalate,NADH:oxygen oxidoreductase (4,5-hydroxylating), EC 1.14.12.7
   H(+) + NADH(2-) + phthalate(2-) + dioxygen ⇌ cis-4,5-dihydroxycyclohexa-2,6-diene-1,2-dicarboxylate(2-) + NAD(+)  (intracellular)
   Genes: MetaCyc_GHOU_1066_MONOMER or MetaCyc_GHOU_1070_MONOMER or MetaCyc_GHOU_2729_MONOMER

Genes: CVAR_0891, MetaCyc_GHOU_931_MONOMER, MetaCyc_GHOU_1066_MONOMER, MetaCyc_GHOU_1070_MONOMER, MetaCyc_GHOU_2729_MONOMER

Subsystem: Polycyclic aromatic hydrocarbon degradation